Amino Acid Metabolism in Actinomyces israelii DSM 43320
Subsystem of EMBL GEMs Actinomyces israelii DSM 43320, a genome-scale metabolic model of Actinomyces israelii DSM 43320. It holds 4 reactions and 5 genes.
The model file names no subsystems; reactions are grouped by the subsystem or pathway that their identifiers have in BiGG, VMH, KEGG or MetaCyc, so a group may be only a fragment of its pathway.

reaction | equation | compartment | EC | gene rule | PMID
ALAD_L: L-alanine dehydrogenase | L-Alanine + H2O + NAD+ -> H+ + NADH + Ammonium + Pyruvate | cytosol | 1.4.1.1 | WP_043562410.1 | -
PLPS: Pyridoxal-5-phosphate synthase | Glyceraldehyde 3-phosphate + L-Glutamine + Alpha-D-Ribose 5-phosphate -> L-Glutamate + H+ + 3 H2O + Phosphate + Pyridoxal 5'-phosphate | cytosol | - | WP_043562109.1 and WP_084682459.1 | -
ORNTAC: Ornithine transacetylase | N2-Acetyl-L-ornithine + L-Glutamate <-> N-Acetyl-L-glutamate + Ornithine | cytosol | 2.3.1.35 | WP_043563902.1 | -
PUTA3 | L-Glutamate 5-semialdehyde + H2O + NAD+ -> L-Glutamate + 2 H+ + NADH | cytosol | 1.2.1.88 | WP_043558236.1 | -